One subsystem of Model Exported from COBRA Toolbox (emilpaulitz/PCM), a genome-scale metabolic model of an organism or community that the file does not name: 18 reactions and 3 genes.

- UDP-alpha-D-galactose [chloroplast] + [GL0201] DG(16:0/18:2(9Z,12Z)), eukaryotic [chloroplastMembrane] -> Uridine diphosphate [chloroplast] + H+, proton [chloroplast] + [GL0501] MGDG(16:0/18:2(9Z,12Z)), eukaryotic [chloroplastMembrane]. monogalactosyldiacylglycerol synthase (EC 2.4.1.46), no gene assigned.
- O2, oxygen [chloroplast] + 2 H+, proton [chloroplast] + 2 Reduced ferredoxin [chloroplast] + [GL0501] MGDG(18:1(9Z)/18:2(9Z,12Z)) [chloroplastMembrane] -> 2 H2O, water [chloroplast] + 2 Oxidized ferredoxin [chloroplast] + [GL0501] MGDG(18:2(9Z,12Z)/18:2(9Z,12Z)) [chloroplastMembrane]. omega-6 fatty acid desaturase, chloroplastic (EC 1.14.19.23), encoded by ATTul_0_4G38480.
- UDP-alpha-D-galactose [chloroplast] + [GL0501] MGDG(18:2(9Z,12Z)/18:2(9Z,12Z)) [chloroplastMembrane] -> Uridine diphosphate [chloroplast] + H+, proton [chloroplast] + [GL0501] DGDG(18:2(9Z,12Z)/18:2(9Z,12Z)) [chloroplastMembrane]. digalactosyldiacylglycerol synthase (EC 2.4.1.241), no gene assigned.
- O2, oxygen [chloroplast] + 2 H+, proton [chloroplast] + 2 Reduced ferredoxin [chloroplast] + [GL0501] DGDG(18:1(9Z)_18:2(9Z,12Z)) [chloroplastMembrane] -> 2 H2O, water [chloroplast] + 2 Oxidized ferredoxin [chloroplast] + [GL0501] DGDG(18:2(9Z,12Z)/18:2(9Z,12Z)) [chloroplastMembrane]. omega-6 fatty acid desaturase, chloroplastic (EC 1.14.19.23), encoded by ATTul_0_4G38480.
- O2, oxygen [chloroplast] + 2 H+, proton [chloroplast] + 2 Reduced ferredoxin [chloroplast] + [GL0501] DGDG(18:2(9Z,12Z)/18:2(9Z,12Z)) [chloroplastMembrane] -> 2 H2O, water [chloroplast] + 2 Oxidized ferredoxin [chloroplast] + [GL0501] DGDG(18:2(9Z,12Z)_18:3(9Z,12Z,15Z)) [chloroplastMembrane]. sn-2 acyl-lipid omega-3 desaturase, chloroplastic (EC 1.14.19.35), encoded by ATTul_0_3G20010.
- O2, oxygen [chloroplast] + 2 H+, proton [chloroplast] + 2 Reduced ferredoxin [chloroplast] + [GL0501] DGDG(18:2(9Z,12Z)_18:3(9Z,12Z,15Z)) [chloroplastMembrane] -> 2 H2O, water [chloroplast] + 2 Oxidized ferredoxin [chloroplast] + [GL0501] DGDG(18:3(9Z,12Z,15Z)/18:3(9Z,12Z,15Z)) [chloroplastMembrane]. sn-2 acyl-lipid omega-3 desaturase, chloroplastic (EC 1.14.19.35), encoded by ATTul_0_3G20010.
- O2, oxygen [chloroplast] + 2 H+, proton [chloroplast] + 2 Reduced ferredoxin [chloroplast] + [GL0501] DGDG(18:2(9Z,12Z)_18:3(9Z,12Z,15Z)) [chloroplastMembrane] -> 2 H2O, water [chloroplast] + 2 Oxidized ferredoxin [chloroplast] + [GL0501] DGDG(18:3(9Z,12Z,15Z)/18:3(9Z,12Z,15Z)) [chloroplastMembrane]. sn-2 acyl-lipid omega-3 desaturase, chloroplastic (EC 1.14.19.35), encoded by ATTul_0_5G14270.
- O2, oxygen [chloroplast] + 2 H+, proton [chloroplast] + 2 Reduced ferredoxin [chloroplast] + [GL0501] DGDG(18:2(9Z,12Z)/18:2(9Z,12Z)) [chloroplastMembrane] -> 2 H2O, water [chloroplast] + 2 Oxidized ferredoxin [chloroplast] + [GL0501] DGDG(18:2(9Z,12Z)_18:3(9Z,12Z,15Z)) [chloroplastMembrane]. sn-2 acyl-lipid omega-3 desaturase, chloroplastic (EC 1.14.19.35), encoded by ATTul_0_5G14270.
- O2, oxygen [chloroplast] + 2 H+, proton [chloroplast] + 2 Reduced ferredoxin [chloroplast] + [GL0501] MGDG(16:0/18:2(9Z,12Z)), eukaryotic [chloroplastMembrane] -> 2 H2O, water [chloroplast] + 2 Oxidized ferredoxin [chloroplast] + [GL0501] MGDG(16:0/18:3(9Z,12Z,15Z)), eukaryotic [chloroplastMembrane]. sn-2 acyl-lipid omega-3 desaturase, chloroplastic (EC 1.14.19.35), encoded by ATTul_0_3G20010.
- O2, oxygen [chloroplast] + 2 H+, proton [chloroplast] + 2 Reduced ferredoxin [chloroplast] + [GL0501] MGDG(16:0/18:2(9Z,12Z)), eukaryotic [chloroplastMembrane] -> 2 H2O, water [chloroplast] + 2 Oxidized ferredoxin [chloroplast] + [GL0501] MGDG(16:0/18:3(9Z,12Z,15Z)), eukaryotic [chloroplastMembrane]. sn-2 acyl-lipid omega-3 desaturase, chloroplastic (EC 1.14.19.35), encoded by ATTul_0_5G14270.
- O2, oxygen [chloroplast] + 2 H+, proton [chloroplast] + 2 Reduced ferredoxin [chloroplast] + [GL0501] MGDG(18:2(9Z,12Z)/18:2(9Z,12Z)) [chloroplastMembrane] -> 2 H2O, water [chloroplast] + 2 Oxidized ferredoxin [chloroplast] + [GL0501] MGDG(18:2(9Z,12Z)_18:3(9Z,12Z,15Z)) [chloroplastMembrane]. sn-2 acyl-lipid omega-3 desaturase, chloroplastic (EC 1.14.19.35), encoded by ATTul_0_3G20010.
- O2, oxygen [chloroplast] + 2 H+, proton [chloroplast] + 2 Reduced ferredoxin [chloroplast] + [GL0501] MGDG(18:2(9Z,12Z)_18:3(9Z,12Z,15Z)) [chloroplastMembrane] -> 2 H2O, water [chloroplast] + 2 Oxidized ferredoxin [chloroplast] + [GL0501] MGDG(18:3(9Z,12Z,15Z)/18:3(9Z,12Z,15Z)) [chloroplastMembrane]. sn-2 acyl-lipid omega-3 desaturase, chloroplastic (EC 1.14.19.35), encoded by ATTul_0_3G20010.
- O2, oxygen [chloroplast] + 2 H+, proton [chloroplast] + 2 Reduced ferredoxin [chloroplast] + [GL0501] MGDG(18:2(9Z,12Z)_18:3(9Z,12Z,15Z)) [chloroplastMembrane] -> 2 H2O, water [chloroplast] + 2 Oxidized ferredoxin [chloroplast] + [GL0501] MGDG(18:3(9Z,12Z,15Z)/18:3(9Z,12Z,15Z)) [chloroplastMembrane]. sn-2 acyl-lipid omega-3 desaturase, chloroplastic (EC 1.14.19.35), encoded by ATTul_0_5G14270.
- O2, oxygen [chloroplast] + 2 H+, proton [chloroplast] + 2 Reduced ferredoxin [chloroplast] + [GL0501] MGDG(18:2(9Z,12Z)/18:2(9Z,12Z)) [chloroplastMembrane] -> 2 H2O, water [chloroplast] + 2 Oxidized ferredoxin [chloroplast] + [GL0501] MGDG(18:2(9Z,12Z)_18:3(9Z,12Z,15Z)) [chloroplastMembrane]. sn-2 acyl-lipid omega-3 desaturase, chloroplastic (EC 1.14.19.35), encoded by ATTul_0_5G14270.
- O2, oxygen [chloroplast] + 2 H+, proton [chloroplast] + 2 Reduced ferredoxin [chloroplast] + [GL0501] DGDG(16:0/18:2(9Z,12Z)), eukaryotic [chloroplastMembrane] -> 2 H2O, water [chloroplast] + 2 Oxidized ferredoxin [chloroplast] + [GL0501] DGDG(16:0/18:3(9Z,12Z,15Z)), eukaryotic [chloroplastMembrane]. sn-2 acyl-lipid omega-3 desaturase, chloroplastic (EC 1.14.19.35), encoded by ATTul_0_3G20010.
- O2, oxygen [chloroplast] + 2 H+, proton [chloroplast] + 2 Reduced ferredoxin [chloroplast] + [GL0501] DGDG(16:0/18:2(9Z,12Z)), eukaryotic [chloroplastMembrane] -> 2 H2O, water [chloroplast] + 2 Oxidized ferredoxin [chloroplast] + [GL0501] DGDG(16:0/18:3(9Z,12Z,15Z)), eukaryotic [chloroplastMembrane]. sn-2 acyl-lipid omega-3 desaturase, chloroplastic (EC 1.14.19.35), encoded by ATTul_0_5G14270.
- UDP-alpha-D-galactose [chloroplast] + [GL0501] MGDG(16:0/18:2(9Z,12Z)), eukaryotic [chloroplastMembrane] -> Uridine diphosphate [chloroplast] + H+, proton [chloroplast] + [GL0501] DGDG(16:0/18:2(9Z,12Z)), eukaryotic [chloroplastMembrane]. digalactosyldiacylglycerol synthase (EC 2.4.1.241), no gene assigned.
- UDP-alpha-D-galactose [chloroplast] + [GL0201] DG(18:1(9Z)_18:2(9Z,12Z)) [chloroplastMembrane] -> Uridine diphosphate [chloroplast] + H+, proton [chloroplast] + [GL0501] MGDG(18:1(9Z)/18:2(9Z,12Z)) [chloroplastMembrane]. monogalactosyldiacylglycerol synthase (EC 2.4.1.46), no gene assigned.

Genes: ATTul_0_4G38480, ATTul_0_3G20010, ATTul_0_5G14270

Subsystem: galactolipid synthesis, eukaryotic pathway